A KEGG organism pathway
Organism: Agrobacterium pusense IRBG74 (Prokaryotes > Bacteria > Alphaproteobacteria > Agrobacterium)
Genes are placed on KEGG's reference pathway by orthology. The organism may not use every step.
Only part of this genome's gene assignments is listed here. (part 8 of 9)

[Further reactions]
  (Indol-3-yl)acetamide <=> 3-Indoleacetonitrile. (Indol-3-yl)acetamide <=> 3-Indoleacetonitrile + H2O (R04020, EC 4.2.1.84). Catalysed by nitrile hydratase subunit alpha: nthA (BN877_p0388); nitrile hydratase subunit beta: nthB (BN877_p0387).
  3-Oxoadipyl-CoA <=> 3-Oxoadipate. Succinyl-CoA + 3-Oxoadipate <=> Succinate + 3-Oxoadipyl-CoA (R02990, EC 2.8.3.6). Catalysed by 3-oxoadipate CoA-transferase, alpha subunit: scoA (BN877_II0204); 3-oxoadipate CoA-transferase, beta subunit: scoB (BN877_II0203).
  3-Oxoadipate <=> 2-Maleylacetate. 3-Oxoadipate + NAD+ <=> 2-Maleylacetate + NADH + H+ (R02988, EC 1.3.1.32). Catalysed by maleylacetate reductase: BN877_p0370.
  3-Oxoadipate <=> 2-Maleylacetate. 3-Oxoadipate + NADP+ <=> 2-Maleylacetate + NADPH + H+ (R02989, EC 1.3.1.32). Catalysed by maleylacetate reductase: BN877_p0370.
  3-Hydroxyanthranilate <=> Cinnavalininate. 2 3-Hydroxyanthranilate + 4 Oxygen <=> Cinnavalininate + 2 Superoxide + 2 Hydrogen peroxide + 2 H+ (R02670, EC 1.11.1.21, 1.11.1.6). Catalysed by catalase: katE (BN877_II1832); catalase-peroxidase: katG.
  Nicotinate D-ribonucleotide <=> Nicotinate. Nicotinate D-ribonucleotide + Diphosphate + ADP + Orthophosphate <=> Nicotinate + 5-Phospho-alpha-D-ribose 1-diphosphate + ATP + H2O + H+ (R01724, EC 6.3.4.21). Catalysed by nicotinate phosphoribosyltransferase: pncB (BN877_I0208).
  Nicotinate <=> Nicotinamide. Nicotinamide + H2O <=> Nicotinate + Ammonia (R01268, EC 3.5.1.19). Catalysed by nicotinamidase/pyrazinamidase: pncA (BN877_I2141).
  Nicotinate D-ribonucleotide <=> Deamino-NAD+. Deamino-NAD+ + H2O <=> AMP + Nicotinate D-ribonucleotide (R03004, EC 3.6.1.22, 3.6.1.9). Catalysed by NAD+ diphosphatase: BN877_I0094; nucleoside triphosphate diphosphatase: mazG.
  Nicotinate D-ribonucleotide <=> Nicotinate D-ribonucleoside. Nicotinate D-ribonucleotide + H2O <=> Nicotinate D-ribonucleoside + Orthophosphate (R03346, EC 3.1.3.5). Catalysed by 5'/3'-nucleotidase: surE; 5'-nucleotidase / UDP-sugar diphosphatase: BN877_II0723.
  Nicotinate D-ribonucleoside <=> Nicotinate. Nicotinate D-ribonucleoside + Orthophosphate <=> Nicotinate + alpha-D-Ribose 1-phosphate + H+ (R02295, EC 2.4.2.1). Catalysed by purine-nucleoside phosphorylase: punA.
  NAD+ <=> NADP+. ATP + NAD+ <=> ADP + NADP+ (R00104, EC 2.7.1.23). Catalysed by NAD+ kinase: BN877_I1328.
  NAD+ <=> NADP+. NADPH + NAD+ <=> NADP+ + NADH (R00112, EC 1.6.1.1). Catalysed by NAD(P) transhydrogenase: sthA (BN877_I1620).
  NAD+ <=> NADP+. NADPH + NAD+ + H+ <=> NADP+ + NADH + H+ (R13176, EC 7.1.1.1). Catalysed by proton-translocating NAD(P)+ transhydrogenase subunit alpha: pntA (BN877_I2574); proton-translocating NAD(P)+ transhydrogenase subunit beta: pntB (BN877_I2575).
  dGDP <=> dGTP. dGTP + Pyruvate <=> dGDP + Phosphoenolpyruvate (R01858, EC 2.7.1.40). Catalysed by pyruvate kinase: pyk.
  dGDP <=> dGMP. ATP + dGMP <=> ADP + dGDP (R02090, EC 2.7.4.8). Catalysed by guanylate kinase: gmk.
  dCDP <=> dCMP. ATP + dCMP <=> ADP + dCDP (R01665, EC 2.7.4.25). Catalysed by CMP/dCMP kinase: cmk.
  Links Enzyme N6-(lipoyl)lysine + 4-Methyl-2-oxopentanoate and [Dihydrolipoyllysine-residue (2-methylpropanoyl)transferase] S-(3-methylbutanoyl)dihydrolipoyllysine. 4-Methyl-2-oxopentanoate + Enzyme N6-(lipoyl)lysine <=> [Dihydrolipoyllysine-residue (2-methylpropanoyl)transferase] S-(3-methylbutanoyl)dihydrolipoyllysine + CO2 (R01702, EC 1.2.4.4). Catalysed by 2-oxoisovalerate dehydrogenase E1 component subunit alpha: bkdA1; 2-oxoisovalerate dehydrogenase E1 component subunit beta: bkdA2.
  L-Alanine <=> L-Aspartate. L-Aspartate <=> L-Alanine + CO2 (R00397, EC 4.1.1.12). Catalysed by aspartate 4-decarboxylase: BN877_II0817.
  L-Alanine <=> D-Alanine (R00401, EC 5.1.1.1). Catalysed by alanine racemase: BN877_I1068, dadB (BN877_II1552).
  2,3-Dihydroxytoluene <=> 2-Hydroxy-6-keto-2,4-heptadienoate. 2,3-Dihydroxytoluene + Oxygen <=> 2-Hydroxy-6-keto-2,4-heptadienoate (R04089, EC 1.13.11.2). Catalysed by catechol 2,3-dioxygenase: conserved, BN877_I0889.
  Formate <=> CO2. Formate + NAD+ <=> H+ + CO2 + NADH (R00519, EC 1.17.1.9). Catalysed by formate dehydrogenase major subunit: fdsA (BN877_II1803); formate dehydrogenase iron-sulfur subunit: fdsB (BN877_II1802); formate dehydrogenase subunit delta: BN877_II1804; formate dehydrogenase subunit gamma: fdsG (BN877_II1801).
  Formate <=> Oxalate. Oxalate <=> Formate + CO2 (R00522, EC 4.1.1.2). Catalysed by oxalate decarboxylase: oxdD (BN877_II1893).
  4-Guanidinobutanamide <=> 4-Guanidinobutanoate. 4-Guanidinobutanamide + H2O <=> 4-Guanidinobutanoate + Ammonia (R03180, EC 3.5.1.4). Catalysed by amidase: BN877_II1084.
  D-Arginine <=> 5-Guanidino-2-oxopentanoate. D-Arginine + 2-Oxo acid <=> 5-Guanidino-2-oxopentanoate + D-Amino acid (R02924, EC 2.6.1.21). Catalysed by D-alanine transaminase: BN877_I2593.
  Indole <=> L-Tryptophan. L-Serine + Indole <=> L-Tryptophan + H2O (R00674, EC 4.2.1.20). Catalysed by tryptophan synthase alpha chain: trpA; tryptophan synthase beta chain: trpB.
  3-Dehydroshikimate <=> Shikimate. Shikimate + PQQ <=> 3-Dehydroshikimate + PQQH2 (R02415, EC 1.1.5.8). Catalysed by quinate dehydrogenase (quinone): qumA (BN877_II1480).
  3-Dehydroshikimate <=> Shikimate. Shikimate + NAD+ <=> 3-Dehydroshikimate + NADH + H+ (R06847, EC 1.1.1.24). Catalysed by quinate/shikimate dehydrogenase (NAD+): aroE2 (BN877_II0219).
  Pyridoxal phosphate <=> Pyridoxamine phosphate. Pyridoxamine phosphate + H2O + Oxygen <=> Pyridoxal phosphate + Ammonia + Hydrogen peroxide (R00277, EC 1.4.3.5). Catalysed by pyridoxamine 5'-phosphate oxidase: pdxH.
  Pyridoxamine phosphate <=> Pyridoxamine. ATP + Pyridoxamine <=> ADP + Pyridoxamine phosphate (R02493, EC 2.7.1.35). Catalysed by pyridoxine kinase: BN877_I2568.
  D-Gluconic acid <=> D-Glucono-1,5-lactone. D-Glucono-1,5-lactone + H2O <=> D-Gluconic acid (R01519, EC 3.1.1.17). Catalysed by gluconolactonase: BN877_II1156.
  D-Glucono-1,5-lactone <=> D-Glucose. D-Glucose + Ubiquinone <=> D-Glucono-1,5-lactone + Ubiquinol (R06620, EC 1.1.5.2). Catalysed by quinoprotein glucose dehydrogenase: gcd (BN877_II1262).
  D-Gluconic acid <=> 6-Phospho-D-gluconate. ATP + D-Gluconic acid <=> ADP + 6-Phospho-D-gluconate (R01737, EC 2.7.1.12). Catalysed by gluconokinase: BN877_I0191.
  2-Dehydro-3-deoxy-D-gluconate <=> (4S)-4,6-Dihydroxy-2,5-dioxohexanoate. 2-Dehydro-3-deoxy-D-gluconate + NAD+ <=> (4S)-4,6-Dihydroxy-2,5-dioxohexanoate + NADH + H+ (R01542, EC 1.1.1.127). Catalysed by 2-dehydro-3-deoxy-D-gluconate 5-dehydrogenase: kduD (BN877_II0125).
  O-Phospho-L-serine <=> L-Cysteine. O-Phospho-L-serine + Hydrogen sulfide <=> L-Cysteine + Orthophosphate (R07274, EC 2.5.1.47). Catalysed by cysteine synthase: cysK, cysB, BN877_II0356.
  O-Phospho-L-serine <=> S-Sulfo-L-cysteine. O-Phospho-L-serine + Thiosulfate <=> S-Sulfo-L-cysteine + Orthophosphate (R12092, EC 2.8.5.1). Catalysed by S-sulfo-L-cysteine synthase (3-phospho-L-serine-dependent): BN877_p0206.
  Thymine <=> Thymidine. Thymidine + Orthophosphate <=> Thymine + 2-Deoxy-D-ribose 1-phosphate (R01570, EC 2.4.2.4). Catalysed by thymidine phosphorylase: deoA (BN877_I0131).
  Thymidine <=> dTMP. ATP + Thymidine <=> ADP + dTMP (R01567, EC 2.7.1.21). Catalysed by thymidine kinase: tdk (BN877_I2367).
  dTTP <=> dTMP. dTTP + H2O <=> dTMP + Diphosphate (R11323, EC 3.6.1.9, 3.6.1.-). Catalysed by nucleoside triphosphate diphosphatase: mazG; nucleoside triphosphate pyrophosphatase: BN877_I0002, BN877_I0510.
  Thymidine <=> dTMP. dTMP + H2O <=> Thymidine + Orthophosphate (R01569, EC 3.1.3.5, 3.1.3.89). Catalysed by 5'/3'-nucleotidase: surE; 5'-nucleotidase: BN877_I1039, BN877_I1826; 5'-nucleotidase / UDP-sugar diphosphatase: BN877_II0723.
  7,8-Diaminononanoate <=> 8-Amino-7-(carboxyamino)nonanoate. 7,8-Diaminononanoate + CO2 <=> 8-Amino-7-(carboxyamino)nonanoate (R12933, EC 6.3.3.3). Catalysed by dethiobiotin synthetase: bioD.
  3-Hydroxypimeloyl-CoA <=> 3-Oxopimeloyl-CoA. 3-Hydroxypimeloyl-CoA + NAD+ <=> 3-Oxopimeloyl-CoA + NADH + H+ (R05305, EC 1.1.1.35). Catalysed by 3-hydroxyacyl-CoA dehydrogenase / enoyl-CoA hydratase / 3-hydroxybutyryl-CoA epimerase: fadB.
  Biotin <=> Biotinyl-5'-AMP. ATP + Biotin <=> Diphosphate + Biotinyl-5'-AMP (R01074, EC 6.3.4.15). Catalysed by BirA family transcriptional regulator, biotin operon repressor / biotin---[acetyl-CoA-carboxylase] ligase: BN877_I1265.
  Biotinyl-5'-AMP <=> Holo-[carboxylase]. Biotinyl-5'-AMP + Apo-[carboxylase] <=> AMP + Holo-[carboxylase] (R05145, EC 6.3.4.15). Catalysed by BirA family transcriptional regulator, biotin operon repressor / biotin---[acetyl-CoA-carboxylase] ligase: BN877_I1265.
  (S)-Allantoin <=> (R)(-)-Allantoin (R03925, EC 5.1.99.3). Catalysed by allantoin racemase: BN877_II0052, hyuE (BN877_II1799).
  (S)-Ureidoglycine <=> (S)-Ureidoglycolate. (S)-Ureidoglycine + H2O <=> (S)-Ureidoglycolate + Ammonia (R05554, EC 3.5.3.26). Catalysed by (S)-ureidoglycine aminohydrolase: conserved (BN877_II0190).
  (S)-Ureidoglycolate <=> Urea. (S)-Ureidoglycolate <=> Glyoxylate + Urea (R00776, EC 4.3.2.3). Catalysed by ureidoglycolate lyase: allA (BN877_I2410).
  Urea <=> HCO3-. Urea + 2 H2O <=> HCO3- + 2 Ammonia (R13420, EC 3.5.1.5). Catalysed by urease subunit alpha: ureC (BN877_I2478); urease subunit beta: ureB (BN877_I2482); urease subunit gamma: ureA (BN877_I2483).
  HCO3- <=> CO2. HCO3- + H+ <=> CO2 + H2O (R10092, EC 4.2.1.1). Catalysed by carbonic anhydrase: BN877_I2569.
  Starch <=> Dextrin. Starch <=> Dextrin + Maltose (R02112, EC 3.2.1.1). Catalysed by alpha-amylase: amyA (BN877_II0985).
  Maltodextrin <=> Maltose. Maltodextrin + H2O <=> Maltose (R11262, EC 3.2.1.1). Catalysed by alpha-amylase: amyA.
  Maltose <=> D-Glucose. Maltose + H2O <=> 2 D-Glucose (R00028, EC 3.2.1.20). Catalysed by alpha-glucosidase: aglA1, aglA2.
  4a-Hydroxytetrahydrobiopterin <=> Dihydrobiopterin. 4a-Hydroxytetrahydrobiopterin <=> Dihydrobiopterin + H2O (R04734, EC 4.2.1.96). Catalysed by 4a-hydroxytetrahydrobiopterin dehydratase: phhB (BN877_I2761).
  Tetrahydrobiopterin <=> 7,8-Dihydrobiopterin. Tetrahydrobiopterin + NADP+ <=> 7,8-Dihydrobiopterin + NADPH + H+ (R11765, EC 1.5.1.3). Catalysed by dihydrofolate reductase: folA.
  L-Ornithine <=> L-Proline. L-Ornithine <=> L-Proline + Ammonia (R00671, EC 4.3.1.12). Catalysed by ornithine cyclodeaminase: arcB (BN877_II1136).
  Naringenin 7-O-beta-D-glucoside <=> Naringin. Naringin + H2O <=> Naringenin 7-O-beta-D-glucoside + beta-L-Rhamnose (R13064, EC 3.2.1.40). Catalysed by alpha-L-rhamnosidase: BN877_p0478.
  Naringenin <=> Naringenin 7-O-beta-D-glucoside. Naringenin 7-O-beta-D-glucoside + H2O <=> Naringenin + beta-D-Glucose (R13081, EC 3.2.1.21). Catalysed by beta-glucosidase: abg.
  (2R)-3-Sulfolactate <=> 3-Sulfopyruvate. (2R)-3-Sulfolactate + NADP+ <=> 3-Sulfopyruvate + NADPH + H+ (R07137, EC 1.1.1.338). Catalysed by (2R)-3-sulfolactate dehydrogenase (NADP+): comC (BN877_I0162).
  (S)-4-Hydroxymandelonitrile <=> Dhurrin. Dhurrin + H2O <=> (S)-4-Hydroxymandelonitrile + beta-D-Glucose (R10035, EC 3.2.1.21). Catalysed by beta-glucosidase: abg.
  Reduced FMN <=> FMN. Reduced FMN + NADP+ <=> FMN + NADPH + H+ (R05706, EC 1.5.1.38). Catalysed by FMN reductase: BN877_II0374.
  Reduced FMN <=> Dimethylbenzimidazole. Reduced FMN + Oxygen <=> Dimethylbenzimidazole + D-Erythrose 4-phosphate + H2O (R09083, EC 1.13.11.79). Catalysed by 5,6-dimethylbenzimidazole synthase: bluB (BN877_I1614).
  Reduced FMN <=> Prenylated FMNH2. Dimethylallyl phosphate + Reduced FMN <=> Prenylated FMNH2 + Orthophosphate (R11225, EC 2.5.1.129). Catalysed by flavin prenyltransferase: ubiX.
  Formaldehyde <=> Formate. Formaldehyde + NAD+ + H2O <=> Formate + NADH + H+ (R00604, EC 1.2.1.46). Catalysed by glutathione-independent formaldehyde dehydrogenase: fdhA (BN877_I1535).
  S-(Hydroxymethyl)glutathione <=> S-Formylglutathione. S-(Hydroxymethyl)glutathione + NAD+ <=> S-Formylglutathione + NADH + H+ (R06983, EC 1.1.1.284). Catalysed by S-(hydroxymethyl)glutathione dehydrogenase / alcohol dehydrogenase: adhC.
  S-Formylglutathione <=> Formate. S-Formylglutathione + H2O <=> Formate + Glutathione (R00527, EC 3.1.2.12). Catalysed by S-formylglutathione hydrolase: fghA (BN877_I1482).
  D-Galacturonate <=> D-Galactaro-1,5-lactone. D-Galacturonate + NAD+ <=> D-Galactaro-1,5-lactone + NADH + H+ (R10841, EC 1.1.1.203). Catalysed by uronate dehydrogenase: BN877_II0128, BN877_II1439.
  D-Galactaro-1,5-lactone <=> D-Galactaro-1,4-lactone (R10846, EC 5.4.1.4). Catalysed by D-galactarolactone isomerase: BN877_II0122.
  D-Galactaro-1,4-lactone <=> 5-Dehydro-4-deoxy-D-glucarate (R10847, EC 5.5.1.27). Catalysed by D-galactarolactone cycloisomerase: BN877_II0123.
  Molybdoenzyme molybdenum cofactor <=> Guanylyl molybdenum cofactor. Molybdoenzyme molybdenum cofactor + GTP <=> Guanylyl molybdenum cofactor + Diphosphate (R11581, EC 2.7.7.77). Catalysed by molybdenum cofactor guanylyltransferase: mobA (BN877_I1658).
  Molybdoenzyme molybdenum cofactor <=> Cytidylyl molybdenum cofactor. Molybdoenzyme molybdenum cofactor + CTP <=> Cytidylyl molybdenum cofactor + Diphosphate (R11582, EC 2.7.7.76). Catalysed by molybdenum cofactor cytidylyltransferase: BN877_II0810.
  Ureidoacrylate <=> Aminoacrylate. Ureidoacrylate + H2O <=> Aminoacrylate + Carbamate (R09980, EC 3.5.1.110). Catalysed by ureidoacrylate peracid hydrolase: rutB.
  5-Oxoproline <=> L-Glutamate. ATP + 5-Oxoproline + 2 H2O <=> ADP + Orthophosphate + L-Glutamate (R00251, EC 3.5.2.9). Catalysed by 5-oxoprolinase (ATP-hydrolysing) subunit A: BN877_II0989, BN877_II1317; 5-oxoprolinase (ATP-hydrolysing) subunit C: BN877_II1316.
  Propanoate <=> Propanoyl-CoA. ATP + Propanoate + CoA <=> AMP + Diphosphate + Propanoyl-CoA (R00925, EC 6.2.1.1). Catalysed by acetyl-CoA synthetase: acsA1, acsA3.
  Propanoate <=> Propanoyl-CoA. Acetyl-CoA + Propanoate <=> Acetate + Propanoyl-CoA (R00928, EC 2.8.3.1). Catalysed by propionate CoA-transferase: BN877_p0419.
  D-Tagatose 6-phosphate <=> D-Fructose 6-phosphate (R11623, EC 5.1.3.40). Catalysed by D-tagatose 6-phosphate 4-epimerase: kbaZ (BN877_II0153).
  myo-Inositol 4-phosphate <=> myo-Inositol. myo-Inositol 4-phosphate + H2O <=> myo-Inositol + Orthophosphate (R01186, EC 3.1.3.25). Catalysed by myo-inositol-1(or 4)-monophosphatase: BN877_I0669, BN877_II0698, BN877_II1397, BN877_II1407, BN877_II1821.
  Glycerone <=> Glycerol. Glycerol + NAD+ <=> Glycerone + NADH + H+ (R01034, EC 1.1.1.6). Catalysed by glycerol dehydrogenase: BN877_p0598.
  4-Aminobutyraldehyde <=> 4-Aminobutanoate. 4-Aminobutyraldehyde + NADP+ + H2O <=> 4-Aminobutanoate + NADPH + H+ (R01986, EC 1.2.1.3). Catalysed by aldehyde dehydrogenase (NAD+): BN877_II1411, BN877_II1903.
  4-Aminobutyraldehyde <=> 4-Aminobutanoate. 4-Aminobutyraldehyde + NAD+ + H2O <=> 4-Aminobutanoate + NADH + H+ (R02549, EC 1.2.1.3). Catalysed by aldehyde dehydrogenase (NAD+): BN877_II1411, BN877_II1903.
  Putrescine <=> 4-Aminobutyraldehyde. Putrescine + Pyruvate <=> 4-Aminobutyraldehyde + L-Alanine (R08714, EC 2.6.1.113). Catalysed by putrescine---pyruvate transaminase: GABA-TP (BN877_I0986).
  Carboxyspermidine <=> Spermidine. Carboxyspermidine <=> Spermidine + CO2 (R09081, EC 4.1.1.96). Catalysed by carboxynorspermidine decarboxylase: nspC.
  3,4-Dihydroxymandelaldehyde <=> 3,4-Dihydroxyphenylethyleneglycol. 3,4-Dihydroxyphenylethyleneglycol + NAD+ <=> 3,4-Dihydroxymandelaldehyde + NADH + H+ (R04880, EC 1.1.1.1). Catalysed by alcohol dehydrogenase: BN877_I2219, BN877_II1341; S-(hydroxymethyl)glutathione dehydrogenase / alcohol dehydrogenase: adhC; alcohol dehydrogenase, propanol-preferring: adhA.
  Creatinine <=> Creatine. Creatinine + H2O <=> Creatine (R01884, EC 3.5.2.10). Catalysed by creatinine amidohydrolase: Conserved (BN877_II0245).
  Creatinine <=> N-Methylhydantoin. Creatinine + H2O <=> N-Methylhydantoin + Ammonia (R02922, EC 3.5.4.21). Catalysed by cytosine/creatinine deaminase: BN877_II1348.
  L-Glutamate 5-semialdehyde <=> L-Glutamate. L-Glutamate 5-semialdehyde + NAD+ + H2O <=> L-Glutamate + NADH + H+ (R00245, EC 1.2.1.88). Catalysed by RHH-type transcriptional regulator, proline utilization regulon repressor / proline dehydrogenase / delta 1-pyrroline-5-carboxylate dehydrogenase: putA.
  3'-Phosphoadenylyl sulfate <=> Adenylyl sulfate. 3'-Phosphoadenylyl sulfate + H2O <=> Adenylyl sulfate + Orthophosphate (R00508, EC 3.1.3.7). Catalysed by 3'(2'), 5'-bisphosphate nucleotidase: cysQ (BN877_I2506).
  Parapyruvate <=> Pyruvate. Parapyruvate <=> 2 Pyruvate (R00008, EC 4.1.3.17). Catalysed by 4-hydroxy-4-methyl-2-oxoglutarate aldolase: BN877_II0411, BN877_II1325.
  Galactitol <=> D-Tagatose. Galactitol + NAD+ <=> D-Tagatose + NADH + H+ (R02928, EC 1.1.1.16). Catalysed by galactitol 2-dehydrogenase / sorbitol dehydrogenase: polS (BN877_II0150).
  D-Tagatose <=> D-Tagatose 6-phosphate. ATP + D-Tagatose <=> ADP + D-Tagatose 6-phosphate (R02927, EC 2.7.1.101). Catalysed by tagatose kinase: BN877_II0152.
  D-Galactose <=> D-Galactono-1,4-lactone. D-Galactose + NAD+ <=> D-Galactono-1,4-lactone + NADH + H+ (R01094, EC 1.1.1.48). Catalysed by D-galactose 1-dehydrogenase: BN877_I1100; galactose dehydrogenase: BN877_I0681.
  D-Galactose <=> D-Galactono-1,4-lactone. D-Galactose + NADP+ <=> D-Galactono-1,4-lactone + NADPH + H+ (R01097, EC 1.1.1.120, 1.1.1.48). Catalysed by D-galactose 1-dehydrogenase: BN877_I1100; galactose dehydrogenase: BN877_I0681.
  Arabinan <=> L-Arabinose. Arabinan + H2O <=> Arabinan + L-Arabinose (R01762, EC 3.2.1.55). Catalysed by alpha-L-arabinofuranosidase: abfA (BN877_II0082).
  Raffinose <=> Sucrose. Raffinose + H2O <=> D-Galactose + Sucrose (R01103, EC 3.2.1.22). Catalysed by alpha-galactosidase: melA1 (BN877_II1755), melA2 (BN877_II1760).
  Raffinose <=> Melibiose. Raffinose + H2O <=> Melibiose + D-Fructose (R02410, EC 3.2.1.26). Catalysed by beta-fructofuranosidase: BN877_I0931.
  Melibiose <=> D-Glucose. Melibiose + H2O <=> D-Galactose + D-Glucose (R01101, EC 3.2.1.22). Catalysed by alpha-galactosidase: melA1, melA2.
  Stachyose <=> D-Gal alpha 1->6D-Gal alpha 1->6D-Glucose. Stachyose + H2O <=> D-Gal alpha 1->6D-Gal alpha 1->6D-Glucose + D-Fructose (R03635, EC 3.2.1.26). Catalysed by beta-fructofuranosidase: BN877_I0931.
  D-Gal alpha 1->6D-Gal alpha 1->6D-Glucose <=> D-Galactose. D-Gal alpha 1->6D-Gal alpha 1->6D-Glucose + H2O <=> D-Galactose + Melibiose (R05549, EC 3.2.1.22). Catalysed by alpha-galactosidase: melA1, melA2.
  Raffinose <=> Stachyose. Stachyose + H2O <=> Raffinose + D-Galactose (R03634, EC 3.2.1.22). Catalysed by alpha-galactosidase: melA1, melA2.
  sn-Glycerol 3-phosphate <=> Glycerone phosphate. sn-Glycerol 3-phosphate + NAD+ <=> Glycerone phosphate + NADH + H+ (R00842, EC 1.1.1.94). Catalysed by glycerol-3-phosphate dehydrogenase (NAD(P)+): gpsA (BN877_I2734).
  sn-Glycerol 3-phosphate <=> Glycerone phosphate. sn-Glycerol 3-phosphate + NADP+ <=> Glycerone phosphate + NADPH + H+ (R00844, EC 1.1.1.94). Catalysed by glycerol-3-phosphate dehydrogenase (NAD(P)+): gpsA.
  sn-Glycerol 3-phosphate <=> Glycerol. ATP + Glycerol <=> ADP + sn-Glycerol 3-phosphate (R00847, EC 2.7.1.30). Catalysed by glycerol kinase: BN877_II0404, glpK (BN877_II1010).
  sn-Glycerol 3-phosphate <=> Glycerone phosphate. sn-Glycerol 3-phosphate + FAD <=> Glycerone phosphate + FADH2 (R00848, EC 1.1.5.3). Catalysed by glycerol-3-phosphate dehydrogenase: BN877_II0406, glpD2 (BN877_II0583), glpD1 (BN877_II1002), glpD3 (BN877_II1027).
  sn-Glycerol 3-phosphate <=> 1-Acyl-sn-glycerol 3-phosphate. Acyl phosphate + sn-Glycerol 3-phosphate <=> 1-Acyl-sn-glycerol 3-phosphate + Orthophosphate (R12241, EC 2.3.1.275). Catalysed by acyl phosphate:glycerol-3-phosphate acyltransferase: plsY (BN877_I1286).
  1,2-Diacyl-sn-glycerol <=> Phosphatidate. ATP + 1,2-Diacyl-sn-glycerol <=> ADP + Phosphatidate (R02240, EC 2.7.1.107). Catalysed by diacylglycerol kinase (ATP): dgkA (BN877_I1999).
  N-Acetyl-D-glucosamine 6-phosphate <=> D-Glucosamine 6-phosphate. N-Acetyl-D-glucosamine 6-phosphate + H2O <=> D-Glucosamine 6-phosphate + Acetate (R02059, EC 3.5.1.25). Catalysed by N-acetylglucosamine-6-phosphate deacetylase: nagA (BN877_I2693).
  Lactosylceramide <=> Globotriaosylceramide. H2O + Globotriaosylceramide <=> D-Galactose + Lactosylceramide (R05961, EC 3.2.1.22). Catalysed by alpha-galactosidase: melA1, melA2.
  Globotriaosylceramide <=> Globoside. H2O + Globoside <=> N-Acetyl-D-galactosamine + Globotriaosylceramide (R05963, EC 3.2.1.52). Catalysed by hexosaminidase: BN877_I2681.
  GM3 <=> GM2. GM2 + H2O <=> GM3 + N-Acetyl-D-galactosamine (R06004, EC 3.2.1.52). Catalysed by hexosaminidase: BN877_I2681.
  5-Dehydro-4-deoxy-D-glucuronate <=> (4S)-4,6-Dihydroxy-2,5-dioxohexanoate (R04383, EC 5.3.1.17). Catalysed by 4-deoxy-L-threo-5-hexosulose-uronate ketol-isomerase: kduI (BN877_II0126).
  4-Deoxy-L-threo-hex-4-enopyranuronate <=> 5-Dehydro-4-deoxy-D-glucuronate (R13196, EC 4.2.99.25). Catalysed by unsaturated pyranuronate lyase: kdgF (BN877_II0130).
  CDP-diacylglycerol <=> Phosphatidylglycerophosphate. CDP-diacylglycerol + sn-Glycerol 3-phosphate <=> CMP + Phosphatidylglycerophosphate (R01801, EC 2.7.8.5). Catalysed by CDP-diacylglycerol---glycerol-3-phosphate 3-phosphatidyltransferase: pgsA (BN877_I1118).
  CDP-diacylglycerol + Phosphatidylglycerol <=> Cardiolipin. Phosphatidylglycerol + CDP-diacylglycerol <=> Cardiolipin + CMP (R02030, EC 2.7.8.41). Catalysed by cardiolipin synthase (CMP-forming): pgsA.
  Cardiolipin <=> Phosphatidylglycerol. 2 Phosphatidylglycerol <=> Cardiolipin + Glycerol (R07390, EC 2.7.8.-). Catalysed by cardiolipin synthase A/B: BN877_I2567.
  Cardiolipin <=> Phosphatidylglycerol. Phosphatidylglycerol + Phosphatidylethanolamine <=> Cardiolipin + Ethanolamine (R11062, EC 2.7.8.-). Catalysed by cardiolipin synthase C: BN877_I1593.
  D-Glucose 6-phosphate <=> D-Glucose. ATP + D-Glucose <=> ADP + D-Glucose 6-phosphate (R00299, EC 2.7.1.2). Catalysed by glucokinase: glk.
  D-Glucose 6-phosphate <=> D-Fructose 6-phosphate (R00771, EC 5.3.1.9). Catalysed by glucose-6-phosphate isomerase: pgi.
  D-Ornithine <=> 5-Amino-2-oxopentanoic acid. D-Ornithine + 2-Oxo acid <=> 5-Amino-2-oxopentanoic acid + D-Amino acid (R02459, EC 2.6.1.21). Catalysed by D-alanine transaminase: BN877_I2593.
  Lactosylceramide sulfate <=> Gangliotriaosylceramide-II3 sulfate. Gangliotriaosylceramide-II3 sulfate + H2O <=> Lactosylceramide sulfate + N-Acetyl-D-galactosamine (R12963, EC 3.2.1.52). Catalysed by hexosaminidase: BN877_I2681.
  Glutathione <=> Cys-Gly. Glutathione + H2O <=> Cys-Gly + L-Glutamate (R00494, EC 3.4.19.13). Catalysed by gamma-glutamyltranspeptidase / glutathione hydrolase: BN877_II0802, ggt (BN877_II1819).
  Cys-Gly <=> Glycine + L-Cysteine. Cys-Gly + H2O <=> L-Cysteine + Glycine (R00899, EC 3.4.11.1, 3.4.11.2). Catalysed by leucyl aminopeptidase: BN877_I0209, BN877_I1097; aminopeptidase N: pepN (BN877_I0970).
  Glutathione <=> (5-L-Glutamyl)-L-amino acid. Glutathione + L-Amino acid <=> Cys-Gly + (5-L-Glutamyl)-L-amino acid (R01262, EC 2.3.2.2). Catalysed by gamma-glutamyltranspeptidase / glutathione hydrolase: BN877_II0802, ggt.
  Glutathione <=> R-S-Glutathione. RX + Glutathione <=> Halide + R-S-Glutathione (R03522, EC 2.5.1.18). Catalysed by glutathione S-transferase: BN877_I0292, gst (BN877_I0818), BN877_I0819, BN877_I1122, BN877_I1376, BN877_I1475, BN877_I1981, BN877_II1889, BN877_p0076, BN877_p0258, BN877_p0603.
  R-S-Glutathione <=> R-S-Cysteinylglycine. R-S-Glutathione + H2O <=> R-S-Cysteinylglycine + L-Glutamate (R03916, EC 2.3.2.2). Catalysed by gamma-glutamyltranspeptidase / glutathione hydrolase: BN877_II0802, ggt.
  R-S-Cysteinylglycine <=> S-Substituted L-cysteine. R-S-Cysteinylglycine + H2O <=> S-Substituted L-cysteine + Glycine (R04951, EC 3.4.11.1, 3.4.11.2). Catalysed by leucyl aminopeptidase: BN877_I0209, BN877_I1097; aminopeptidase N: pepN.
  Glutathione disulfide <=> Glutathione. 2 Glutathione + NADP+ <=> Glutathione disulfide + NADPH + H+ (R00115, EC 1.8.1.7). Catalysed by glutathione reductase (NADPH): gor (BN877_I1578).
  Glutathione <=> 5-Oxoproline + Cys-Gly. Glutathione <=> Cys-Gly + 5-Oxoproline (R11861, EC 4.3.2.7). Catalysed by glutathione-specific gamma-glutamylcyclotransferase: BN877_II0614, BN877_p0515.
  Glutathione disulfide <=> Glutathione. 2 Glutathione + ROOH <=> Glutathione disulfide + H2O + ROH (R12578, EC 1.11.1.27). Catalysed by glutaredoxin/glutathione-dependent peroxiredoxin: BN877_I0757.
  L-Fucose <=> L-Fucono-1,5-lactone. L-Fucose + NAD+ <=> L-Fucono-1,5-lactone + NADH + H+ (R08926, EC 1.1.1.122). Catalysed by D-threo-aldose 1-dehydrogenase: BN877_I2904.
  L-Fucono-1,5-lactone <=> L-Fuconate. L-Fucono-1,5-lactone + H2O <=> L-Fuconate (R10689, EC 3.1.1.120). Catalysed by L-fucono-1,5-lactonase: BN877_I2903.
  Nitroalkane <=> Nitrite. Ethylnitronate + Oxygen + Reduced FMN <=> Acetaldehyde + Nitrite + FMN + H2O (R00025, EC 1.13.12.16). Catalysed by nitronate monooxygenase: BN877_I0421.
  Peptide <=> L-Proline. Peptide + H2O <=> L-Proline + Peptide (R00135, EC 3.4.11.5). Catalysed by proline iminopeptidase: pip1 (BN877_I0873), pip2 (BN877_I1056).
  (R)-Malate <=> Pyruvate. (R)-Malate + NAD+ <=> Pyruvate + CO2 + NADH + H+ (R00215, EC 1.1.1.83). Catalysed by tartrate dehydrogenase/decarboxylase / D-malate dehydrogenase: ttuC (BN877_II1410).
  4-Carboxy-4-hydroxy-2-oxoadipate <=> Oxaloacetate. 4-Carboxy-4-hydroxy-2-oxoadipate <=> Oxaloacetate + Pyruvate (R00350, EC 4.1.3.17). Catalysed by 4-hydroxy-4-methyl-2-oxoglutarate aldolase: BN877_II0411, BN877_II1325.
  4-Hydroxy-2-oxoglutarate <=> Glyoxylate. 4-Hydroxy-2-oxoglutarate <=> Pyruvate + Glyoxylate (R00470, EC 4.1.3.42). Catalysed by 2-dehydro-3-deoxyphosphogluconate aldolase / (4S)-4-hydroxy-2-oxoglutarate aldolase: eda.
  L-Asparagine <=> L-Aspartate. L-Asparagine + H2O <=> L-Aspartate + Ammonia (R00485, EC 3.5.1.1). Catalysed by L-asparaginase: ansA (BN877_II0747); L-asparaginase / beta-aspartyl-peptidase: iaaA (BN877_II1450).
  ITP <=> IMP. ITP + H2O <=> IMP + Diphosphate (R00720, EC 3.6.1.66). Catalysed by XTP/dITP diphosphohydrolase: BN877_I0327; nucleoside triphosphate diphosphatase: mazG.
  ITP <=> IDP. ATP + IDP <=> ADP + ITP (R00722, EC 2.7.4.6). Catalysed by nucleoside-diphosphate kinase: ndk.
  Ethanol <=> Acetaldehyde. Ethanol + NADP+ <=> Acetaldehyde + NADPH + H+ (R00746, EC 1.1.1.2). Catalysed by alcohol dehydrogenase (NADP+): BN877_I1527, BN877_I2099.
  Ethanol <=> Acetaldehyde. Ethanol + NAD+ <=> Acetaldehyde + NADH + H+ (R00754, EC 1.1.1.1). Catalysed by alcohol dehydrogenase: BN877_I2219, BN877_II1341; S-(hydroxymethyl)glutathione dehydrogenase / alcohol dehydrogenase: adhC; alcohol dehydrogenase, propanol-preferring: adhA.
  Mannitol <=> D-Fructose. Mannitol + NAD+ <=> D-Fructose + NADH + H+ (R00868, EC 1.1.1.67). Catalysed by mannitol 2-dehydrogenase: mtlK (BN877_II0296).
  D-Sorbitol <=> D-Fructose. D-Sorbitol + NAD+ <=> D-Fructose + NADH + H+ (R00875, EC 1.1.1.-). Catalysed by galactitol 2-dehydrogenase / sorbitol dehydrogenase: polS.
  D-Ribose <=> D-Ribose 5-phosphate. ATP + D-Ribose <=> ADP + D-Ribose 5-phosphate (R01051, EC 2.7.1.15). Catalysed by ribokinase: BN877_I0365.
  O-Acetyl-L-homoserine <=> L-Homocysteine. O-Acetyl-L-homoserine + Hydrogen sulfide <=> L-Homocysteine + Acetate (R01287, EC 2.5.1.49). Catalysed by O-acetylhomoserine (thiol)-lyase: metC1.
  Acyl-[acyl-carrier protein] <=> trans-2,3-Dehydroacyl-[acyl-carrier protein]. Acyl-[acyl-carrier protein] + NADP+ <=> trans-2,3-Dehydroacyl-[acyl-carrier protein] + NADPH + H+ (R01404, EC 1.3.1.10). Catalysed by enoyl-[acyl-carrier protein] reductase I: fabI1, fabI2.
  5-Methylcytosine <=> Thymine. 5-Methylcytosine + H2O <=> Thymine + Ammonia (R01411, EC 3.5.4.1). Catalysed by cytosine/creatinine deaminase: BN877_II1348.
  D-Xylonate <=> 2-Dehydro-3-deoxy-D-xylonate. D-Xylonate <=> 2-Dehydro-3-deoxy-D-xylonate + H2O (R02429, EC 4.2.1.82). Catalysed by xylonate dehydratase: ilvD2 (BN877_I2820), ilvD3 (BN877_II1630).
  D-Xylose <=> D-Xylulose (R01432, EC 5.3.1.5). Catalysed by xylose isomerase: xylA.
  Cob(I)alamin <=> Cobamide coenzyme. ATP + Cob(I)alamin <=> Triphosphate + Cobamide coenzyme (R01492, EC 2.5.1.17). Catalysed by cob(I)alamin adenosyltransferase: pduO; cob(I)alamin adenosyltransferase: cobO.
  Deoxycytidine <=> dCMP. dCMP + H2O <=> Deoxycytidine + Orthophosphate (R01664, EC 3.1.3.5, 3.1.3.89). Catalysed by 5'/3'-nucleotidase: surE; 5'-nucleotidase: BN877_I1039, BN877_I1826; 5'-nucleotidase / UDP-sugar diphosphatase: BN877_II0723.
  Pyridoxal <=> Pyridoxamine. Pyridoxamine + H2O + Oxygen <=> Pyridoxal + Ammonia + Hydrogen peroxide (R01710, EC 1.4.3.5). Catalysed by pyridoxamine 5'-phosphate oxidase: pdxH.
  Pyridoxal <=> Pyridoxine. Pyridoxine + Oxygen <=> Pyridoxal + Hydrogen peroxide (R01711, EC 1.4.3.5). Catalysed by pyridoxamine 5'-phosphate oxidase: pdxH.
  (R)-S-Lactoylglutathione <=> (R)-Lactate. (R)-S-Lactoylglutathione + H2O <=> Glutathione + (R)-Lactate (R01736, EC 3.1.2.6). Catalysed by hydroxyacylglutathione hydrolase: BN877_I2274, BN877_II0619.
  O-Acetyl-L-homoserine <=> L-Homoserine. Acetyl-CoA + L-Homoserine <=> CoA + O-Acetyl-L-homoserine (R01776, EC 2.3.1.31). Catalysed by homoserine O-succinyltransferase/O-acetyltransferase: metA.

The pathway described above: Metabolic pathways - Agrobacterium pusense IRBG74
KEGG pathway rir01100
